Cardiolipin Biosynthesis CL(i-12:0/18:2(9Z,11Z)/i-12:0/a-21:0)[rac] (SMP0407256)

Organism: Mus musculus
Category: Metabolite Pathway / Metabolic

Description:
Cardiolipin (CL) is an important component of the inner mitochondrial membrane where it constitutes about 20% of the total lipid composition. It is essential for the optimal function of numerous enzymes that are involved in mitochondrial energy metabolism (Wikipedia). Cardiolipin biosynthesis occurs mainly in the mitochondria, but there also exists an alternative synthesis route for CDP-diacylglycerol that takes place in the endoplasmic reticulum. This second route may supplement this pathway. All membrane-localized enzymes are coloured dark green in the image. First, dihydroxyacetone phosphate (or glycerone phosphate) from glycolysis is used by the cytosolic enzyme glycerol-3-phosphate dehydrogenase [NAD(+)] to synthesize sn-glycerol 3-phosphate. Second, the mitochondrial outer membrane enzyme glycerol-3-phosphate acyltransferase esterifies an acyl-group to the sn-1 position of sn-glycerol 3-phosphate to form 1-acyl-sn-glycerol 3-phosphate (lysophosphatidic acid or LPA). Third, the enzyme 1-acyl-sn-glycerol-3-phosphate acyltransferase converts LPA into phosphatidic acid (PA or 1,2-diacyl-sn-glycerol 3-phosphate) by esterifying an acyl-group to the sn-2 position of the glycerol backbone. PA is then transferred to the inner mitochondrial membrane to continue cardiolipin synthesis. Fourth, magnesium-dependent phosphatidate cytidylyltransferase catalyzes the conversion of PA into CDP-diacylglycerol. Fifth, CDP-diacylglycerol--glycerol-3-phosphate 3-phosphatidyltransferase synthesizes phosphatidylglycerophosphate (PGP). Sixth, phosphatidylglycerophosphatase and protein-tyrosine phosphatase dephosphorylates PGP to form phosphatidylglycerol (PG). Last, cardiolipin synthase catalyzes the synthesis of cardiolipin by transferring a phosphatidyl group from a second CDP-diacylglycerol to PG. It requires a divalent metal cation cofactor.

Reactions among these elements:
1. Dihydroxyacetone phosphate + NADH => Glycerol 3-phosphate + NAD; catalysed by Glycerol-3-phosphate dehydrogenase [NAD(+)], cytoplasmic (Gpd1)
2. Isododecanoyl-CoA + Glycerol 3-phosphate => Coenzyme A + LysoPA(i-12:0/0:0); catalysed by Glycerol-3-phosphate acyltransferase
3. LysoPA(i-12:0/0:0) + (9Z,11Z)-Octadecadienoyl-CoA => PA(i-12:0/18:2(9Z,11Z)) + Coenzyme A; catalysed by 1-Acyl-sn-glycerol-3-phosphate acyltransferase epsilon
4. Cytidine triphosphate + PA(i-12:0/18:2(9Z,11Z)) => Pyrophosphate + CDP-DG(i-12:0/18:2(9Z,11Z)); catalysed by Phosphatidate cytidylyltransferase 2
5. CDP-DG(i-12:0/18:2(9Z,11Z)) + Glycerol 3-phosphate => PGP(i-12:0/18:2(9Z,11Z)) + Cytidine monophosphate; catalysed by CDP-diacylglycerol--glycerol-3-phosphate 3-phosphatidyltransferase, mitochondrial

Proteins:
Glycerol-3-phosphate dehydrogenase [NAD(+)], cytoplasmic (Gpd1, P13707); Glycerol-3-phosphate dehydrogenase [NAD(+)], cytoplasmic (Gpd1, Q5DTS5); 1-Acyl-sn-glycerol-3-phosphate acyltransferase epsilon (Agpat5, Q9D1E8); 1-acyl-sn-glycerol-3-phosphate acyltransferase epsilon (Agpat5, Q8CGN6); Phosphatidate cytidylyltransferase 2 (Cds2, Q99L43); Phosphatidate cytidylyltransferase 2 (Cds2, Q6NSU1); CDP-diacylglycerol--glycerol-3-phosphate 3-phosphatidyltransferase, mitochondrial (Pgs1, Q8BHF7); CDP-diacylglycerol--glycerol-3-phosphate 3-phosphatidyltransferase, mitochondrial (Pgs1, Q8R4R7); Phosphatidylglycerophosphatase and protein-tyrosine phosphatase 1 (Ptpmt1, Q66GT5); Phosphatidylglycerophosphatase and protein-tyrosine phosphatase 1 (Ptpmt1, Q9D622); Glycerol-3-phosphate acyltransferase; Cardiolipin synthase

Genes in the diagram:
Gpam, Crls1

Metabolites:
(9Z,11Z)-Octadecadienoyl-CoA; CDP-DG(i-12:0/18:2(9Z,11Z)); CDP-DG(i-12:0/a-21:0); Coenzyme A; Cytidine monophosphate; Cytidine triphosphate; Dihydroxyacetone phosphate; Glycerol 3-phosphate; Hydrogen Ion; Isododecanoyl-CoA; LysoPA(i-12:0/0:0); NAD; NADH; PA(i-12:0/18:2(9Z,11Z)); PG(16:0/16:0); PGP(i-12:0/18:2(9Z,11Z)); Phosphate; Pyrophosphate; Water

References:
PMID 3027100, PMID 3755721, PMID 3015943, PMID 1721057, PMID 16682971, PMID 16141072